Purine Degradation (PW483975)

Organism: Escherichia coli HS
Category: Metabolic
Propagated by homology from PW001887

Description
Pseudouridine is phosphorylated by interacting with atp and a psuK resulting in the release of an ADP, a hydrogen ion and a pseudouridine 5'-phosphate. The latter compound then reacts with water through a pseudouridine 5'-phosphate glycosidase resulting in the release of a uracil and D-ribofuranose 5-phosphate